Genome-scale model of Yarrowia lipolytica W29 (yhong075-sketch/iyali26_gem): Pyrimidine metabolism
Organism: Yarrowia lipolytica
65 reactions and 30 genes.

1. 5'-nucleotidase (CMP), EC 3.1.3.5, 3.1.3.-, 3.1.3.2, 3.1.3.91
   H2O + CMP -> phosphate + cytidine  (cytoplasm)
   Genes: COBRAProtein57
   Rhea 29367, 29368; KEGG R00511; MetaNetX MNXR188531

2. cytidine deaminase, EC 3.5.4.5
   H2O + cytidine -> ammonium + uridine  (cytoplasm)
   Genes: COBRAProtein260
   Rhea 16069, 16070; KEGG R01878; MetaNetX MNXR190856

3. uridine kinase (ATP:uridine), EC 2.7.1.48, 2.7.1.213
   ATP + uridine -> ADP + UMP  (cytoplasm)
   Genes: COBRAProtein261
   Rhea 16825, 16826; KEGG R00964; MetaNetX MNXR188986

4. 5'-nucleotidase (UMP), EC 3.1.3.5, 3.1.3.-, 3.1.3.2, 3.1.3.91
   H2O + UMP -> phosphate + uridine  (cytoplasm)
   Genes: COBRAProtein57
   Rhea 29359, 29360; KEGG R00963; MetaNetX MNXR188529

5. uridine kinase (GTP:uridine), EC 2.7.1.48
   uridine + GTP -> UMP + GDP  (cytoplasm)
   Genes: COBRAProtein261
   Rhea 27650, 27651; KEGG R00968; MetaNetX MNXR188988

6. UMP kinase, EC 2.7.4.14, 2.7.4.22, 2.7.4.4
   ATP + UMP <-> UDP + ADP  (cytoplasm)
   Genes: COBRAProtein656
   Rhea 24400, 24401; KEGG R00158; MetaNetX MNXR188974

7. UTP:uridine 5'-phosphotransferase, EC 2.7.1.48
   uridine + UTP <-> UDP + UMP  (cytoplasm)
   Genes: COBRAProtein261
   MetaNetX MNXR189008

8. ITP:uridine 5'-phosphotransferase, EC 2.7.1.48
   uridine + ITP <-> UMP + IDP  (cytoplasm)
   Genes: COBRAProtein261
   MetaNetX MNXR189906

9. dATP:uridine 5'-phosphotransferase, EC 2.7.1.48
   uridine + dATP <-> UMP + dADP  (cytoplasm)
   Genes: COBRAProtein261
   MetaNetX MNXR190884

10. dGTP:uridine 5'-phosphotransferase, EC 2.7.1.48
   uridine + dGTP <-> UMP + dGDP  (cytoplasm)
   Genes: COBRAProtein261
   MetaNetX MNXR190906

11. dTTP:uridine 5'-phosphotransferase, EC 2.7.1.48
   uridine + dTTP <-> UMP + dTDP  (cytoplasm)
   Genes: COBRAProtein261
   MetaNetX MNXR190950

12. dCTP:uridine 5'-phosphotransferase, EC 2.7.1.48
   uridine + dCTP <-> UMP + dCDP  (cytoplasm)
   Genes: COBRAProtein261
   MetaNetX MNXR190896

13. dUTP:uridine 5'-phosphotransferase, EC 2.7.1.48
   uridine + dUTP <-> UMP + dUDP  (cytoplasm)
   Genes: COBRAProtein261
   MetaNetX MNXR190954

14. nucleoside diphosphate kinase, EC 2.7.4.6
   ATP + dUDP <-> ADP + dUTP  (cytoplasm)
   Genes: COBRAProtein542
   Rhea 28582, 28583; KEGG R02331; MetaNetX MNXR101938

15. dUTP diphosphatase, EC 3.6.1.23, 3.6.1.-, 3.6.1.9, 3.6.1.19, 3.6.1.8
   H2O + dUTP -> diphosphate + dUMP  (cytoplasm)
   Genes: COBRAProtein295
   Rhea 10248, 10249; KEGG R02100; MetaNetX MNXR97822

16. dCMP deaminase, EC 3.5.4.12
   H2O + dCMP <-> ammonium + dUMP  (cytoplasm)
   Genes: COBRAProtein268
   Rhea 22924, 22925; KEGG R01663; MetaNetX MNXR155691

17. thymidylate synthase, EC 2.1.1.45
   5,10-methylenetetrahydrofolate + dUMP -> dihydrofolic acid + dTMP + 2 H+_p+1  (cytoplasm)
   Genes: COBRAProtein643
   MetaNetX MNXR180523

18. carbamoyl-phosphate synthase (glutamine-hydrolysing), EC 6.3.5.5, 6.3.4.16
   H2O + L-glutamine + 2 ATP + bicarbonate + H+_p+1 -> phosphate + L-glutamate + 2 ADP + carbamoyl phosphate  (cytoplasm)
   Genes: COBRAProtein181 or COBRAProtein182 or COBRAProtein183
   Rhea 18633, 18634; KEGG R00575; MetaNetX MNXR96485

19. aspartate carbamoyltransferase, EC 2.1.3.2
   L-aspartate + carbamoyl phosphate -> phosphate + N-carbamoyl-L-aspartate  (cytoplasm)
   Genes: COBRAProtein181 or COBRAProtein182 or COBRAProtein183
   MetaNetX MNXR154789

20. dihydroorotase, EC 3.5.2.3
   H2O + (S)-dihydroorotate <-> N-carbamoyl-L-aspartate  (cytoplasm)
   Genes: COBRAProtein280
   Rhea 24296, 24297; KEGG R01993; MetaNetX MNXR97428

21. orotate phosphoribosyltransferase, EC 2.4.2.10, 4.1.1.23
   diphosphate + orotidine 5'-(dihydrogen phosphate) <-> PRPP + orotate + 2 H+_p+1  (cytoplasm)
   Genes: COBRAProtein546
   MetaNetX MNXR180515

22. orotidine-5'-phosphate decarboxylase, EC 4.1.1.23
   3 H+_p+1 + orotidine 5'-(dihydrogen phosphate) -> CO2 + UMP  (cytoplasm)
   Rhea 11596, 11597; KEGG R00965; MetaNetX MNXR188594

23. thioredoxin reductase (NADPH), EC 1.8.1.9, 1.6.4.5
   H+_p+1 + NADPH + TRX1-disulphide -> NADP(+)_C21H28N7O17P3 + TRX1  (cytoplasm)
   Genes: COBRAProtein640 and COBRAProtein429
   MetaNetX MNXR146526

24. ribonucleoside-triphosphate reductase (CTP), EC 1.17.4.2
   CTP + TRX1 -> H2O + dCTP + TRX1-disulphide  (cytoplasm)
   Genes: COBRAProtein429

25. dCTP deaminase, EC 3.5.4.12, 3.5.4.13
   H2O + dCTP -> ammonium + dUTP  (cytoplasm)
   Genes: COBRAProtein268
   Rhea 22680, 22681; KEGG R02325; MetaNetX MNXR155694

26. dUTP:cytidine 5'-phosphotransferase, EC 2.7.1.48
   cytidine + dUTP <-> CMP + dUDP  (cytoplasm)
   Genes: COBRAProtein261
   MetaNetX MNXR190952

27. uridylate kinase (dUMP), EC 2.7.4.9, 2.7.4.13, 2.7.4.14, 2.7.4.4
   ATP + dUMP <-> ADP + dUDP  (cytoplasm)
   Genes: COBRAProtein656
   Rhea 30655, 30656; KEGG R02098; MetaNetX MNXR105160

28. nucleoside diphosphate kinase, EC 2.7.4.6
   ATP + dCDP <-> ADP + dCTP  (cytoplasm)
   Genes: COBRAProtein542
   Rhea 27678, 27679; KEGG R02326; MetaNetX MNXR101939

29. dCTP:cytidine 5'-phosphotransferase, EC 2.7.1.48
   cytidine + dCTP <-> CMP + dCDP  (cytoplasm)
   Genes: COBRAProtein261
   MetaNetX MNXR190894

30. cytidylate kinase (dCMP), EC 2.7.4.14, 2.7.4.13, 2.7.4.25
   ATP + dCMP <-> ADP + dCDP  (cytoplasm)
   Genes: COBRAProtein656
   Rhea 25094, 25095; KEGG R01665; MetaNetX MNXR97053

31. ribonucleoside-triphosphate reductase (UTP), EC 1.17.4.2
   UTP + TRX1 -> H2O + dUTP + TRX1-disulphide  (cytoplasm)
   Genes: COBRAProtein429
   MetaNetX MNXR104080

32. ribonucleotide reductase, EC 1.17.4.1, 1.17.4.2
   CDP + TRX1 -> H2O + TRX1-disulphide + dCDP  (cytoplasm)
   Genes: COBRAProtein607 or COBRAProtein608 or COBRAProtein606
   MetaNetX MNXR173948

33. ribonucleotide reductase, EC 1.17.4.1, 1.17.4.2
   UDP + TRX1 -> H2O + TRX1-disulphide + dUDP  (cytoplasm)
   Genes: COBRAProtein608 or (COBRAProtein606 and COBRAProtein429)
   MetaNetX MNXR173948

34. uracil phosphoribosyltransferase, EC 2.4.2.9, 2.4.2.10
   PRPP + uracil + 5 H+_p+1 -> UMP + diphosphate  (cytoplasm)
   Genes: COBRAProtein657
   Rhea 13017, 13018; KEGG R00966; MetaNetX MNXR198519

35. UMP:diphosphate phospho-alpha-D-ribosyltransferase, EC 2.4.2.10, 2.4.2.9
   PRPP + uracil + 5 H+_p+1 -> UMP + diphosphate  (cytoplasm)
   Genes: COBRAProtein1004 or COBRAProtein657
   Rhea 13017, 13018; KEGG R00966; MetaNetX MNXR198519

36. dTMP kinase, EC 2.7.4.9, 2.7.4.13, 2.7.4.12
   ATP + dTMP <-> ADP + dTDP  (cytoplasm)
   Genes: COBRAProtein294
   Rhea 13517, 13518; KEGG R02094; MetaNetX MNXR97804

37. nucleoside diphosphate kinase, EC 2.7.4.6
   ATP + dTDP <-> ADP + dTTP  (cytoplasm)
   Genes: COBRAProtein542
   Rhea 27682, 27683; KEGG R02093; MetaNetX MNXR101937

38. dTTP:cytidine 5'-phosphotransferase, EC 2.7.1.48
   cytidine + dTTP <-> CMP + dTDP  (cytoplasm)
   Genes: COBRAProtein261
   MetaNetX MNXR190948

39. dTDP phosphohydrolase, EC 3.6.1.5, 3.6.1.55, 3.6.1.6, 3.6.1.-
   H2O + dTDP -> phosphate + dTMP  (cytoplasm)
   Genes: COBRAProtein540 or YALI1_A01198g
   Rhea 64960, 64961; KEGG R02092; MetaNetX MNXR97807

40. 5'-nucleotidase (dTMP), EC 3.1.3.5, 3.1.3.-, 3.1.3.31, 3.1.3.89, 3.1.3.35
   H2O + dTMP -> phosphate + thymidine  (cytoplasm)
   Genes: COBRAProtein57
   Rhea 11080, 11081; KEGG R01569; MetaNetX MNXR102035

41. thymidine phosphorylase, EC 2.4.2.4, 2.4.2.2, 2.4.2.3
   phosphate + thymidine <-> 2-deoxy-D-ribofuranose 1-phosphate + thymine  (cytoplasm)
   Genes: COBRAProtein272
   Rhea 16037, 16038; KEGG R01570; MetaNetX MNXR197782

42. deoxyuridine phosphorylase, EC 2.4.2.1, 2.4.2.2, 2.4.2.3, 2.4.2.4
   phosphate + 2'-deoxyuridine <-> uracil + 2-deoxy-D-ribofuranose 1-phosphate  (cytoplasm)
   Genes: COBRAProtein272
   Rhea 22824, 22825; KEGG R02484; MetaNetX MNXR198302

43. dTTP nucleotidohydrolase, EC 3.6.1.5, 3.6.1.15, 3.6.1.39
   H2O + dTTP -> phosphate + dTDP  (cytoplasm)
   Genes: COBRAProtein540 or YALI1_A01198g
   Rhea 19013, 19014; KEGG R02095; MetaNetX MNXR102048

44. dGTP:cytidine 5'-phosphotransferase, EC 2.7.1.48
   cytidine + dGTP <-> CMP + dGDP  (cytoplasm)
   Genes: COBRAProtein261
   MetaNetX MNXR190904

45. dATP:cytidine 5'-phosphotransferase, EC 2.7.1.48
   cytidine + dATP <-> CMP + dADP  (cytoplasm)
   Genes: COBRAProtein261
   MetaNetX MNXR190882

46. ITP:cytidine 5'-phosphotransferase, EC 2.7.1.48
   cytidine + ITP <-> CMP + IDP  (cytoplasm)
   Genes: COBRAProtein261
   MetaNetX MNXR189682

47. cytidine kinase (GTP), EC 2.7.1.48, 2.7.1.-, 2.7.1.213
   cytidine + GTP -> CMP + GDP  (cytoplasm)
   Genes: COBRAProtein261
   Rhea 28162, 28163; KEGG R00517; MetaNetX MNXR190862

48. ATP:cytidine 5'-phosphotransferase, EC 2.7.1.48, 2.7.1.-, 2.7.1.74, 2.7.1.213
   ATP + cytidine <-> CMP + ADP  (cytoplasm)
   Genes: COBRAProtein261
   Rhea 24674, 24675; KEGG R00513; MetaNetX MNXR190860

49. UTP:cytidine 5'-phosphotransferase, EC 2.7.1.48
   cytidine + UTP <-> UDP + CMP  (cytoplasm)
   Genes: COBRAProtein261
   MetaNetX MNXR189000

50. cytosine deaminase, EC 3.5.4.1
   H2O + cytosine -> ammonium + uracil  (cytoplasm)
   Genes: COBRAProtein264
   Rhea 20605, 20606; KEGG R00974; MetaNetX MNXR198310

51. dihydoorotic acid dehydrogenase, EC 1.3.98.1
   fumarate + (S)-dihydroorotate -> orotate + succinate  (cytoplasm)
   Genes: COBRAProtein352
   Rhea 30059, 30060; KEGG R01867; MetaNetX MNXR97425

52. nucleoside diphosphatase, EC 3.6.1.5
   UDP + H2O -> phosphate + UMP  (cytoplasm)
   Genes: COBRAProtein540

53. nucleoside-diphosphate kinase (ATP:UDP), EC 2.7.4.6
   UDP + ATP <-> ADP + UTP  (cytoplasm)
   Genes: COBRAProtein542
   Rhea 25098, 25099; KEGG R00156; MetaNetX MNXR188501

54. CTP synthase (glutamine), EC 6.3.4.2
   H2O + L-glutamine + ATP + UTP -> phosphate + L-glutamate + ADP + CTP  (cytoplasm)
   Genes: COBRAProtein251
   Rhea 26426, 26427; KEGG R00573; MetaNetX MNXR190850

55. nucleoside diphosphate kinase, EC 2.7.4.6
   ATP + CDP <-> ADP + CTP  (cytoplasm)
   Genes: COBRAProtein542
   Rhea 25237, 25238; KEGG R00570; MetaNetX MNXR188503

56. nucleoside triphosphatase, EC 3.6.1.5
   H2O + CTP -> phosphate + CDP  (cytoplasm)
   Genes: COBRAProtein540
   MetaNetX MNXR137380

57. nucleoside diphosphatase, EC 3.6.1.5
   H2O + CDP -> phosphate + CMP  (cytoplasm)
   Genes: COBRAProtein540

58. cytidylate kinase (CMP), EC 2.7.4.14, 2.7.4.25
   CMP + ATP <-> ADP + CDP  (cytoplasm)
   Genes: COBRAProtein656
   Rhea 11600, 11601; KEGG R00512; MetaNetX MNXR190870

59. CTP synthase (NH3), EC 6.3.4.2
   ammonium + ATP + UTP -> phosphate + ADP + CTP  (cytoplasm)
   Genes: COBRAProtein251
   Rhea 16597, 16598; KEGG R00571; MetaNetX MNXR190281

60. nucleoside triphosphatase, EC 3.6.1.5
   H2O + UTP -> UDP + phosphate  (cytoplasm)
   Genes: COBRAProtein540
   MetaNetX MNXR137380

61. Uridine triphosphate pyrophosphohydrolase, EC 3.6.1.19, 3.6.1.23, 3.6.1.-, 3.6.1.9, 3.6.1.8
   H2O + UTP -> UMP + diphosphate  (cytoplasm)
   Genes: COBRAProtein966
   Rhea 29395, 29396; KEGG R00662; MetaNetX MNXR188547

62. thioredoxin reductase (NADPH), EC 1.8.1.9, 1.6.4.5
   H+_p+1 + NADPH + TRX1-disulphide -> NADP(+)_C21H28N7O17P3 + TRX1  (mitochondria)
   Genes: (COBRAProtein430 and COBRAProtein640) or (COBRAProtein374 and COBRAProtein429)
   MetaNetX MNXR146526

63. 5'-nucleotidase (dCMP), EC 3.1.3.5, 3.1.3.-, 3.1.3.2, 3.1.3.89
   H2O + dCMP -> phosphate + deoxycytidine  (cytoplasm)
   Genes: COBRAProtein57
   Rhea 29363, 29364; KEGG R01664; MetaNetX MNXR102033

64. deoxycytidine deaminase, EC 3.5.4.5, 3.5.4.14
   H2O + deoxycytidine -> ammonium + 2'-deoxyuridine  (cytoplasm)
   Genes: COBRAProtein260
   Rhea 13433, 13434; KEGG R02485; MetaNetX MNXR97207

65. ribonucleotide reductase, EC 1.17.4.1, 1.17.4.2
   TRX1 [nucleus] + UDP [nucleus] -> H2O [cytoplasm] + TRX1-disulphide [nucleus] + dUDP [nucleus]
   Genes: COBRAProtein608 or (COBRAProtein606 and COBRAProtein429)
   MetaNetX MNXR173948

Genes: COBRAProtein57, COBRAProtein181, COBRAProtein182, COBRAProtein183, COBRAProtein251, COBRAProtein260, COBRAProtein261, COBRAProtein264, COBRAProtein268, COBRAProtein272, COBRAProtein280, COBRAProtein294, COBRAProtein295, COBRAProtein352, COBRAProtein540, COBRAProtein542, COBRAProtein546, COBRAProtein429, COBRAProtein607, COBRAProtein608, COBRAProtein606, COBRAProtein640, COBRAProtein430, COBRAProtein374, COBRAProtein643, COBRAProtein656, COBRAProtein657, COBRAProtein966, YALI1_A01198g, COBRAProtein1004